# Serine Biosynthesis and Metabolism (PW334216)

Organism: Pseudomonas putida F1
Category: Metabolic
Propagated by homology from PW000809

## Description
Serine biosynthesis is a major metabolic pathway in E. coli. Its end product, serine, is not only used in protein synthesis, but also as a precursor for the biosynthesis of glycine, cysteine, tryptophan, and phospholipids. In addition, it directly or indirectly serves as a source of one-carbon units for the biosynthesis of various compounds. The biosynthesis of serine starts with 3-phosphoglyceric acid being metabolized by a NAD driven D-3-phosphoglycerate dehydrogenase / α-ketoglutarate reductase resulting in the release of a NADH, a hydrogen ion and a phosphohydroxypyruvic acid. The latter compound then interacts with an L-glutamic acid through a 3-phosphoserine aminotransferase / phosphohydroxythreonine aminotransferase resulting in oxoglutaric acid and DL-D-phosphoserine. The DL-D-phosphoserine can also be imported into the cytoplasm through a phosphonate ABC transporter. The DL-D-phosphoserine is dephosphorylated by interacting with a water molecule through a phosphoserine phosphatase resulting in the release of a phosphate and an L-serine L-serine is then metabolized by being dehydrated through either a L-serine dehydratase 2 or a L-serine dehydratase 1 resulting in the release of a water molecule, a hydrogen ion and a 2-aminoacrylic acid. The latter compound is an isomer of a 2-iminopropanoate which reacts spontaneously with a water molecule and a hydrogen ion resulting in the release of Ammonium and pyruvic acid. Pyruvic acid then interacts with a coenzyme A through a NAD driven pyruvate dehydrogenase complex resulting in the release of a NADH, a carbon dioxide and an acetyl-CoA.